A KEGG organism pathway
Organism: Listeria monocytogenes SLCC2376 (serotype 4c) (Prokaryotes > Bacteria > Bacilli > Listeria)
The steps and any description are KEGG's general ones. This genome's genes are matched to them by orthology.

Reaction sequence 1:
Step 1: 5-Phospho-alpha-D-ribose 1-diphosphate + L-Glutamine => 5-Phosphoribosylamine. 5-Phosphoribosylamine + Diphosphate + L-Glutamate <=> L-Glutamine + 5-Phospho-alpha-D-ribose 1-diphosphate + H2O (R01072, EC 2.4.2.14). Catalysed by amidophosphoribosyltransferase: purF (LMOSLCC2376_1726).
Step 2: 5-Phosphoribosylamine => 5'-Phosphoribosylglycinamide. ATP + 5-Phosphoribosylamine + Glycine <=> ADP + Orthophosphate + 5'-Phosphoribosylglycinamide (R04144, EC 6.3.4.13). Catalysed by phosphoribosylamine---glycine ligase: purD (LMOSLCC2376_1722).
Step 3: 5'-Phosphoribosylglycinamide => 5'-Phosphoribosyl-N-formylglycinamide. 10-Formyltetrahydrofolate + 5'-Phosphoribosylglycinamide <=> Tetrahydrofolate + 5'-Phosphoribosyl-N-formylglycinamide (R04325, EC 2.1.2.2). Catalysed by phosphoribosylglycinamide formyltransferase 1: purN (LMOSLCC2376_1724).
Step 4: 5'-Phosphoribosyl-N-formylglycinamide => 2-(Formamido)-N1-(5'-phosphoribosyl)acetamidine. ATP + 5'-Phosphoribosyl-N-formylglycinamide + L-Glutamine + H2O <=> ADP + Orthophosphate + 2-(Formamido)-N1-(5'-phosphoribosyl)acetamidine + L-Glutamate (R04463, EC 6.3.5.3). Catalysed by phosphoribosylformylglycinamidine synthase subunit PurS: purS (LMOSLCC2376_1729); phosphoribosylformylglycinamidine synthase subunit PurQ / glutaminase: purQ (LMOSLCC2376_1728); phosphoribosylformylglycinamidine synthase subunit PurL: purL (LMOSLCC2376_1727).
Step 5: 2-(Formamido)-N1-(5'-phosphoribosyl)acetamidine => Aminoimidazole ribotide. ATP + 2-(Formamido)-N1-(5'-phosphoribosyl)acetamidine <=> ADP + Orthophosphate + Aminoimidazole ribotide (R04208, EC 6.3.3.1). Catalysed by phosphoribosylformylglycinamidine cyclo-ligase: purM (LMOSLCC2376_1725).
Step 6: Aminoimidazole ribotide => 5-Carboxyamino-1-(5-phospho-D-ribosyl)imidazole. ATP + Aminoimidazole ribotide + HCO3- <=> ADP + Orthophosphate + 5-Carboxyamino-1-(5-phospho-D-ribosyl)imidazole (R07404, EC 6.3.4.18). Catalysed by 5-(carboxyamino)imidazole ribonucleotide synthase: purK (LMOSLCC2376_1732).
Step 7: 5-Carboxyamino-1-(5-phospho-D-ribosyl)imidazole <=> 1-(5-Phospho-D-ribosyl)-5-amino-4-imidazolecarboxylate (R07405, EC 5.4.99.18). Catalysed by 5-(carboxyamino)imidazole ribonucleotide mutase: purE (LMOSLCC2376_1733).
Step 8: 1-(5-Phospho-D-ribosyl)-5-amino-4-imidazolecarboxylate <=> 1-(5'-Phosphoribosyl)-5-amino-4-(N-succinocarboxamide)-imidazole. ATP + 1-(5-Phospho-D-ribosyl)-5-amino-4-imidazolecarboxylate + L-Aspartate <=> ADP + Orthophosphate + 1-(5'-Phosphoribosyl)-5-amino-4-(N-succinocarboxamide)-imidazole (R04591, EC 6.3.2.6). Catalysed by phosphoribosylaminoimidazole-succinocarboxamide synthase: purC (LMOSLCC2376_1730).
Step 9: 1-(5'-Phosphoribosyl)-5-amino-4-(N-succinocarboxamide)-imidazole <=> 1-(5'-Phosphoribosyl)-5-amino-4-imidazolecarboxamide. 1-(5'-Phosphoribosyl)-5-amino-4-(N-succinocarboxamide)-imidazole <=> Fumarate + 1-(5'-Phosphoribosyl)-5-amino-4-imidazolecarboxamide (R04559, EC 4.3.2.2). Catalysed by adenylosuccinate lyase: purB (LMOSLCC2376_1731).
Step 10: 1-(5'-Phosphoribosyl)-5-amino-4-imidazolecarboxamide => 1-(5'-Phosphoribosyl)-5-formamido-4-imidazolecarboxamide. 10-Formyltetrahydrofolate + 1-(5'-Phosphoribosyl)-5-amino-4-imidazolecarboxamide <=> Tetrahydrofolate + 1-(5'-Phosphoribosyl)-5-formamido-4-imidazolecarboxamide (R04560, EC 2.1.2.3). Catalysed by phosphoribosylaminoimidazolecarboxamide formyltransferase / IMP cyclohydrolase: purH (LMOSLCC2376_1723).
Step 11: 1-(5'-Phosphoribosyl)-5-formamido-4-imidazolecarboxamide <=> IMP. IMP + H2O <=> 1-(5'-Phosphoribosyl)-5-formamido-4-imidazolecarboxamide (R01127, EC 3.5.4.10). Catalysed by phosphoribosylaminoimidazolecarboxamide formyltransferase / IMP cyclohydrolase: purH.

Reaction sequence 2:
Step 1: IMP => Xanthosine 5'-phosphate. IMP + NAD+ + H2O <=> Xanthosine 5'-phosphate + NADH + H+ (R01130, EC 1.1.1.205). Catalysed by IMP dehydrogenase: LMOSLCC2376_0114, guaB (LMOSLCC2376_2653).
Step 2: Xanthosine 5'-phosphate => GMP. ATP + Xanthosine 5'-phosphate + Ammonia <=> AMP + Diphosphate + GMP (R01230, EC 6.3.5.2). Catalysed by GMP synthase (glutamine-hydrolysing): guaA (LMOSLCC2376_1061). Alternatively: ATP + Xanthosine 5'-phosphate + L-Glutamine + H2O <=> AMP + Diphosphate + GMP + L-Glutamate (R01231, EC 6.3.5.2). Catalysed by GMP synthase (glutamine-hydrolysing): guaA.
Step 3: GMP <=> GDP. ATP + GMP <=> ADP + GDP (R00332, EC 2.7.4.8). Catalysed by guanylate kinase: gmk (LMOSLCC2376_1788).
Step 4: GDP <=> GTP. ATP + GDP <=> ADP + GTP (R00330, EC 2.7.4.6). Catalysed by nucleoside-diphosphate kinase: ndk (LMOSLCC2376_1891).

Reaction sequence 3:
Step 1: IMP => N6-(1,2-Dicarboxyethyl)-AMP. GTP + IMP + L-Aspartate <=> GDP + Orthophosphate + N6-(1,2-Dicarboxyethyl)-AMP (R01135, EC 6.3.4.4). Catalysed by adenylosuccinate synthase: purA (LMOSLCC2376_0053).
Step 2: N6-(1,2-Dicarboxyethyl)-AMP => AMP. N6-(1,2-Dicarboxyethyl)-AMP <=> Fumarate + AMP (R01083, EC 4.3.2.2). Catalysed by adenylosuccinate lyase: purB.
Step 3: AMP <=> ADP. ATP + AMP <=> 2 ADP (R00127, EC 2.7.4.3). Catalysed by adenylate kinase: adk (LMOSLCC2376_2508).
Step 4: ADP <=> ATP. ATP + NDP <=> ADP + Nucleoside triphosphate (R00331, EC 2.7.4.6). Catalysed by nucleoside-diphosphate kinase: ndk.

Reaction sequence 4:
Step 1: ADP => dADP. dADP + Thioredoxin disulfide + H2O <=> Thioredoxin + ADP (R02017, EC 1.17.4.1). Catalysed by ribonucleoside-diphosphate reductase alpha chain: nrdA (LMOSLCC2376_2111); ribonucleoside-diphosphate reductase beta chain: nrdB (LMOSLCC2376_2110).
Step 2: dADP <=> dATP. ATP + dADP <=> ADP + dATP (R01137, EC 2.7.4.6). Catalysed by nucleoside-diphosphate kinase: ndk.
Step 3: New starting compound: GDP => dGDP. dGDP + Thioredoxin disulfide + H2O <=> GDP + Thioredoxin (R02019, EC 1.17.4.1). Catalysed by ribonucleoside-diphosphate reductase alpha chain: nrdA; ribonucleoside-diphosphate reductase beta chain: nrdB.
Step 4: dGDP <=> dGTP. ATP + dGDP <=> ADP + dGTP (R01857, EC 2.7.4.6). Catalysed by nucleoside-diphosphate kinase: ndk.
Step 5: New starting compound: CDP => dCDP. dCDP + Thioredoxin disulfide + H2O <=> Thioredoxin + CDP (R02024, EC 1.17.4.1). Catalysed by ribonucleoside-diphosphate reductase alpha chain: nrdA; ribonucleoside-diphosphate reductase beta chain: nrdB.
Step 6: dCDP => dCTP. ATP + dCDP <=> ADP + dCTP (R02326, EC 2.7.4.6). Catalysed by nucleoside-diphosphate kinase: ndk.
Step 7: New starting compound: UDP => dUDP. dUDP + Thioredoxin disulfide + H2O <=> Thioredoxin + UDP (R02018, EC 1.17.4.1). Catalysed by ribonucleoside-diphosphate reductase alpha chain: nrdA; ribonucleoside-diphosphate reductase beta chain: nrdB.
Step 8: dUDP => dUTP. ATP + dUDP <=> ADP + dUTP (R02331, EC 2.7.4.6). Catalysed by nucleoside-diphosphate kinase: ndk.

Reaction sequence 5 (genes listed for only part of it):
Step 1: GMP => Guanosine. GMP + H2O <=> Guanosine + Orthophosphate (R01227, EC 3.1.3.5). Catalysed by 5'-nucleotidase: LMOSLCC2376_0283, LMOSLCC2376_0112.
Step 2: Guanosine <=> Guanine. Guanosine + Orthophosphate <=> Guanine + alpha-D-Ribose 1-phosphate (R02147, EC 2.4.2.1). Catalysed by purine-nucleoside phosphorylase: punA (LMOSLCC2376_1915); purine-nucleoside phosphorylase: deoD (LMOSLCC2376_1818).
Step 3: Guanine => Xanthine. Reaction R01676. No gene is listed for this step.
Step 4: Xanthine => Urate. Reaction R02103 or R02107. No gene is listed for this step.

Further reactions:
  IMP => Inosine. IMP + H2O <=> Inosine + Orthophosphate (R01126, EC 3.1.3.5). Catalysed by 5'-nucleotidase: LMOSLCC2376_0283, LMOSLCC2376_0112.
  AMP => Adenosine. AMP + H2O <=> Adenosine + Orthophosphate (R00183, EC 3.1.3.5). Catalysed by 5'-nucleotidase: LMOSLCC2376_0283, LMOSLCC2376_0112.
  Inosine <=> Hypoxanthine. Inosine + Orthophosphate <=> Hypoxanthine + alpha-D-Ribose 1-phosphate (R01863, EC 2.4.2.1). Catalysed by purine-nucleoside phosphorylase: punA; purine-nucleoside phosphorylase: deoD.
  D-Ribose 5-phosphate => 5-Phospho-alpha-D-ribose 1-diphosphate. ATP + D-Ribose 5-phosphate <=> AMP + 5-Phospho-alpha-D-ribose 1-diphosphate (R01049, EC 2.7.6.1). Catalysed by ribose-phosphate pyrophosphokinase: prs-1 (LMOSLCC2376_0170), prs-2 (LMOSLCC2376_0488).
  1-(5'-Phosphoribosyl)-5-amino-4-imidazolecarboxamide <=> 5-Amino-4-imidazolecarboxyamide. 1-(5'-Phosphoribosyl)-5-amino-4-imidazolecarboxamide + Diphosphate <=> 5-Amino-4-imidazolecarboxyamide + 5-Phospho-alpha-D-ribose 1-diphosphate (R04378, EC 2.4.2.7). Catalysed by adenine phosphoribosyltransferase: apt (LMOSLCC2376_1479).
  Adenine => Hypoxanthine. Adenine + H2O <=> Hypoxanthine + Ammonia (R01244, EC 3.5.4.2). Catalysed by adenine deaminase: adeC (LMOSLCC2376_1699).
  Hypoxanthine => IMP. IMP + Diphosphate <=> Hypoxanthine + 5-Phospho-alpha-D-ribose 1-diphosphate (R01132, EC 2.4.2.8). Catalysed by bifunctional protein TilS/HprT: LMOSLCC2376_0189.
  Adenine <=> Deoxyadenosine. Deoxyadenosine + Orthophosphate <=> Adenine + 2-Deoxy-D-ribose 1-phosphate (R02557, EC 2.4.2.1). Catalysed by purine-nucleoside phosphorylase: punA; purine-nucleoside phosphorylase: deoD.
  dAMP <=> dADP. ATP + dAMP <=> ADP + dADP (R01547, EC 2.7.4.3). Catalysed by adenylate kinase: adk.
  dAMP <=> Deoxyadenosine. dAMP + H2O <=> Deoxyadenosine + Orthophosphate (R02088, EC 3.1.3.5). Catalysed by 5'-nucleotidase: LMOSLCC2376_0283, LMOSLCC2376_0112.
  Deoxyinosine <=> Hypoxanthine. Deoxyinosine + Orthophosphate <=> Hypoxanthine + 2-Deoxy-D-ribose 1-phosphate (R02748, EC 2.4.2.1). Catalysed by purine-nucleoside phosphorylase: punA; purine-nucleoside phosphorylase: deoD.
  AMP <=> Adenine. AMP + Diphosphate <=> Adenine + 5-Phospho-alpha-D-ribose 1-diphosphate (R00190, EC 2.4.2.7). Catalysed by adenine phosphoribosyltransferase: apt.
  Adenosine <=> Adenine. Adenosine + Orthophosphate <=> Adenine + alpha-D-Ribose 1-phosphate (R01561, EC 2.4.2.1). Catalysed by purine-nucleoside phosphorylase: punA; purine-nucleoside phosphorylase: deoD.
  Xanthine => Xanthosine 5'-phosphate. Xanthosine 5'-phosphate + Diphosphate <=> Xanthine + 5-Phospho-alpha-D-ribose 1-diphosphate (R02142, EC 2.4.2.22, 2.4.2.8). Catalysed by xanthine phosphoribosyltransferase: xpt (LMOSLCC2376_1846); bifunctional protein TilS/HprT: LMOSLCC2376_0189.
  Xanthosine 5'-phosphate => Xanthosine. Xanthosine 5'-phosphate + H2O <=> Xanthosine + Orthophosphate (R02719, EC 3.1.3.5). Catalysed by 5'-nucleotidase: LMOSLCC2376_0283, LMOSLCC2376_0112.
  Xanthosine <=> Xanthine. Xanthosine + Orthophosphate <=> Xanthine + alpha-D-Ribose 1-phosphate (R02297, EC 2.4.2.1). Catalysed by purine-nucleoside phosphorylase: punA; purine-nucleoside phosphorylase: deoD.
  Allantoate => (S)-Ureidoglycine. Allantoate + H2O <=> (S)-Ureidoglycine + Ammonia + CO2 (R02423, EC 3.5.3.9). Catalysed by allantoate deiminase: argE (LMOSLCC2376_0516).
  ATP => dATP. ATP + Formate <=> dATP + CO2 + H2O (R11634, EC 1.1.98.6). Catalysed by ribonucleoside-triphosphate reductase (formate): nrdD (LMOSLCC2376_0253).
  Guanine => GMP. GMP + Diphosphate <=> Guanine + 5-Phospho-alpha-D-ribose 1-diphosphate (R01229, EC 2.4.2.22, 2.4.2.8). Catalysed by xanthine phosphoribosyltransferase: xpt; bifunctional protein TilS/HprT: LMOSLCC2376_0189.
  dGTP => dGMP. dGTP + H2O <=> dGMP + Diphosphate (R01855, EC 3.6.1.-). Catalysed by XTP/dITP diphosphohydrolase: LMOSLCC2376_1188.
  dGMP <=> Deoxyguanosine. dGMP + H2O <=> Deoxyguanosine + Orthophosphate (R01968, EC 3.1.3.5). Catalysed by 5'-nucleotidase: LMOSLCC2376_0283, LMOSLCC2376_0112.
  dGMP <=> dGDP. ATP + dGMP <=> ADP + dGDP (R02090, EC 2.7.4.8). Catalysed by guanylate kinase: gmk.
  N6-Succino-2-amino-2'-deoxyadenylate => dZMP. N6-Succino-2-amino-2'-deoxyadenylate <=> dZMP + Fumarate (R12851, EC 4.3.2.2). Catalysed by adenylosuccinate lyase: purB.
  dZMP => dZDP. dZMP + ATP <=> dZDP + ADP (R12852, EC 2.7.4.8). Catalysed by guanylate kinase: gmk.
  dZDP => dZTP. dZDP + ATP <=> dZTP + ADP (R12853, EC 2.7.4.6). Catalysed by nucleoside-diphosphate kinase: ndk.
  Deoxyguanosine <=> Guanine. Deoxyguanosine + Orthophosphate <=> Guanine + 2-Deoxy-D-ribose 1-phosphate (R01969, EC 2.4.2.1). Catalysed by purine-nucleoside phosphorylase: punA; purine-nucleoside phosphorylase: deoD.
  dGTP => Deoxyguanosine. dGTP + H2O <=> Deoxyguanosine + Triphosphate (R01856, EC 3.1.5.1). Catalysed by dGTPase: dgt (LMOSLCC2376_2554).
  GTP => Guanosine 3'-diphosphate 5'-triphosphate. ATP + GTP <=> AMP + Guanosine 3'-diphosphate 5'-triphosphate (R00429, EC 2.7.6.5). Catalysed by GTP diphosphokinase / guanosine-3',5'-bis(diphosphate) 3'-diphosphatase: relA (LMOSLCC2376_1478); GTP pyrophosphokinase: LMOSLCC2376_0938, LMOSLCC2376_0769.
  Guanosine 3',5'-bis(diphosphate) <=> GDP. Guanosine 3',5'-bis(diphosphate) + H2O <=> GDP + Diphosphate (R00336, EC 3.1.7.2). Catalysed by GTP diphosphokinase / guanosine-3',5'-bis(diphosphate) 3'-diphosphatase: relA.
  GTP => dGTP. GTP + Formate <=> dGTP + CO2 + H2O (R11633, EC 1.1.98.6). Catalysed by ribonucleoside-triphosphate reductase (formate): nrdD.
  IDP <=> ITP. ATP + IDP <=> ADP + ITP (R00722, EC 2.7.4.6). Catalysed by nucleoside-diphosphate kinase: ndk.
  ITP => IMP. ITP + H2O <=> IMP + Diphosphate (R00720, EC 3.6.1.66). Catalysed by XTP/dITP diphosphohydrolase: LMOSLCC2376_1188.
  ADP-ribose => D-Ribose 5-phosphate. ADP-ribose + H2O <=> AMP + D-Ribose 5-phosphate (R01054, EC 3.6.1.13, 3.6.1.-). Catalysed by ADP-ribose diphosphatase: nudF (LMOSLCC2376_1927).
  alpha-D-Ribose 1-phosphate <=> D-Ribose 5-phosphate (R01057, EC 5.4.2.2, 5.4.2.7). Catalysed by phosphoglucomutase: LMOSLCC2376_2368; phosphopentomutase: deoB (LMOSLCC2376_1916).
  XTP => Xanthosine 5'-phosphate. XTP + H2O <=> Xanthosine 5'-phosphate + Diphosphate (R02720, EC 3.6.1.66). Catalysed by XTP/dITP diphosphohydrolase: LMOSLCC2376_1188.
  dIDP <=> dITP. ATP + dIDP <=> ADP + dITP (R03530, EC 2.7.4.6). Catalysed by nucleoside-diphosphate kinase: ndk.
  dITP => 2'-Deoxyinosine 5'-phosphate. dITP + H2O <=> 2'-Deoxyinosine 5'-phosphate + Diphosphate (R03531, EC 3.6.1.66). Catalysed by XTP/dITP diphosphohydrolase: LMOSLCC2376_1188.
  2',3'-Cyclic AMP => 3'-AMP. 2',3'-Cyclic AMP + H2O <=> 3'-AMP (R03537, EC 3.1.4.16). Catalysed by 2',3'-cyclic-nucleotide 2'-phosphodiesterase: LMOSLCC2376_1356.
  2',3'-Cyclic GMP => Guanosine 3'-phosphate. 2',3'-Cyclic GMP + H2O <=> Guanosine 3'-phosphate (R05135, EC 3.1.4.16). Catalysed by 2',3'-cyclic-nucleotide 2'-phosphodiesterase: LMOSLCC2376_1356.

Name of this pathway: Purine metabolism - Listeria monocytogenes SLCC2376 (serotype 4c)
KEGG pathway lmon00230
Class: Metabolism > Nucleotide metabolism

Modules complete in this genome:
  De novo purine biosynthesis, PRPP + glutamine => IMP (M00048)
  Adenine ribonucleotide biosynthesis, IMP => ADP,ATP (M00049)
  Guanine ribonucleotide biosynthesis, IMP => GDP,GTP (M00050)
  Deoxyribonucleotide biosynthesis, ADP/GDP/CDP/UDP => dATP/dGTP/dCTP/dUTP (M00053)
  PRPP biosynthesis, ribose-5P => PRPP (M00005)
